palmitoleate biosynthesis III (cyanobacteria) in an organism or community that the file does not name
Subsystem of 382_genome (pavan-kumar-s/community_modelling), a genome-scale metabolic model of an organism or community that the file does not name. It holds 17 reactions and 1 gene.

1. Acyl-CoA:2-acyl-sn-glycerol-3-phosphate O-acyltransferase (rxn06141_c0), EC 2.3.1.51
   Acyl-CoA + 2-Acyl-sn-glycerol 3-phosphate => H+ + CoA + 1,2-diacyl-sn-glycerol 3-phosphate  (cytosol)
   Genes: NODE_1_1705966_1705232

2. 1-tetradecanoyl-sn-glycerol 3-phosphate O-acyltransferase (n-C12:0) (rxn08083_c0), EC 2.3.1.51
   H+ + Dodecanoyl-ACP + 1-dodecanoyl-sn-glycerol 3-phosphate => ACP + 1,2-didodecanoyl-sn-glycerol 3-phosphate  (cytosol)
   Genes: NODE_1_1705966_1705232

3. 1-tetradecanoyl-sn-glycerol 3-phosphate O-acyltransferase (n-C14:0) (rxn08084_c0), EC 2.3.1.51
   H+ + Myristoyl-ACP + 1-tetradecanoyl-sn-glycerol 3-phosphate <=> ACP + 1,2-ditetradecanoyl-sn-glycerol 3-phosphate  (cytosol)
   Genes: NODE_1_1705966_1705232

4. 1-tetradec-7-enoyl-sn-glycerol 3-phosphate O-acyltransferase (n-C14:1) (rxn08085_c0), EC 2.3.1.51
   Tetradecenoyl-ACP + 1-tetradec-7-enoyl-sn-glycerol 3-phosphate => ACP + 1,2-ditetradec-7-enoyl-sn-glycerol 3-phosphate  (cytosol)
   Genes: NODE_1_1705966_1705232

5. 1-hexadecanoyl-sn-glycerol 3-phosphate O-acyltransferase (n-C16:0) (rxn08086_c0), EC 2.3.1.51
   Palmitoyl-ACP + 1-hexadecanoyl-sn-glycerol 3-phosphate => ACP + 1,2-dihexadecanoyl-sn-glycerol 3-phosphate  (cytosol)
   Genes: NODE_1_1705966_1705232

6. 1-hexadec-7-enoyl-sn-glycerol 3-phosphate O-acyltransferase (n-C16:1) (rxn08087_c0), EC 2.3.1.51
   Hexadecenoyl-ACP + 1-hexadec-9-enoyl-sn-glycerol 3-phosphate => ACP + 1,2-dihexadec-9-enoyl-sn-glycerol 3-phosphate  (cytosol)
   Genes: NODE_1_1705966_1705232

7. 1-octadecanoyl-sn-glycerol 3-phosphate O-acyltransferase (n-C18:0) (rxn08088_c0), EC 2.3.1.51
   H+ + Octadecanoyl-ACP + 1-octadecanoyl-sn-glycerol 3-phosphate => ACP + 1,2-dioctadecanoyl-sn-glycerol 3-phosphate  (cytosol)
   Genes: NODE_1_1705966_1705232

8. 1-octadec-7-enoyl-sn-glycerol 3-phosphate O-acyltransferase (n-C18:1) (rxn08089_c0), EC 2.3.1.51
   Octadecenoyl-ACP + 1-octadec-11-enoyl-sn-glycerol 3-phosphate => ACP + 1,2-dioctadec-11-enoyl-sn-glycerol 3-phosphate  (cytosol)
   Genes: NODE_1_1705966_1705232

9. palmitoyl-1-acylglycerol-3-phosphate O-acyltransferase (rxn10211_c0), EC 2.3.1.51
   Palmitoyl-CoA + 1-hexadecanoyl-sn-glycerol 3-phosphate => CoA + 1,2-dihexadecanoyl-sn-glycerol 3-phosphate  (cytosol)
   Genes: NODE_1_1705966_1705232

10. myristoyl-1-acylglycerol-3-phosphate O-acyltransferase (rxn10212_c0), EC 2.3.1.51
   H+ + Myristoyl-CoA + 1-tetradecanoyl-sn-glycerol 3-phosphate => CoA + 1,2-ditetradecanoyl-sn-glycerol 3-phosphate  (cytosol)
   Genes: NODE_1_1705966_1705232

11. stearoyl-1-acylglycerol-3-phosphate O-acyltransferase (rxn10213_c0), EC 2.3.1.51
   H+ + strcoa + 1-octadecanoyl-sn-glycerol 3-phosphate => CoA + 1,2-dioctadecanoyl-sn-glycerol 3-phosphate  (cytosol)
   Genes: NODE_1_1705966_1705232

12. isoheptadecanoyl-1-acylglycerol-3-phosphate O-acyltransferase (rxn10214_c0), EC 2.3.1.51
   fa11coa + 1-isoheptadecanoyl-sn-glycerol 3-phosphate => H+ + CoA + 1,2-diisoheptadecanoyl-sn-glycerol 3-phosphate  (cytosol)
   Genes: NODE_1_1705966_1705232

13. anteisoheptadecanoyl-1-acylglycerol-3-phosphate O-acyltransferase (rxn10215_c0), EC 2.3.1.51
   fa12coa + 1-anteisoheptadecanoyl-sn-glycerol 3-phosphate => H+ + CoA + 1,2-dianteisoheptadecanoyl-sn-glycerol 3-phosphate  (cytosol)
   Genes: NODE_1_1705966_1705232

14. isotetradecanoyl-1-acylglycerol-3-phosphate O-acyltransferase (rxn10216_c0), EC 2.3.1.51
   fa1coa + 1-isotetradecanoyl-sn-glycerol 3-phosphate => H+ + CoA + 1,2-diisotetradecanoyl-sn-glycerol 3-phosphate  (cytosol)
   Genes: NODE_1_1705966_1705232

15. isopentadecanoyl-1-acylglycerol-3-phosphate O-acyltransferase (rxn10217_c0), EC 2.3.1.51
   fa3coa + 1-isopentadecanoyl-sn-glycerol 3-phosphate => H+ + CoA + 1,2-diisopentadecanoyl-sn-glycerol 3-phosphate  (cytosol)
   Genes: NODE_1_1705966_1705232

16. anteisopentadecanoyl-1-acylglycerol-3-phosphate O-acyltransferase (rxn10218_c0), EC 2.3.1.51
   fa4coa + 1-anteisopentadecanoyl-sn-glycerol 3-phosphate => H+ + CoA + 1,2-dianteisopentadecanoyl-sn-glycerol 3-phosphate  (cytosol)
   Genes: NODE_1_1705966_1705232

17. isohexadecanoyl-1-acylglycerol-3-phosphate O-acyltransferase (rxn10219_c0), EC 2.3.1.51
   fa6coa + 1-isohexadecanoyl-sn-glycerol 3-phosphate => H+ + CoA + 1,2-diisohexadecanoyl-sn-glycerol 3-phosphate  (cytosol)
   Genes: NODE_1_1705966_1705232